# Metabolic pathways - Streptococcus mutans UA159-FR (part 3 of 4)
KEGG pathway smua01100
Organism: Streptococcus mutans UA159-FR (Prokaryotes > Bacteria > Bacilli > Streptococcus)
Derived from the reference map by orthology, which does not show that the pathway is active here.

Further reactions:
2-Phosphoglycolate <=> Glycolate. 2-Phosphoglycolate + H2O <=> Glycolate + Orthophosphate (R01334, EC 3.1.3.18). Catalysed by phosphoglycolate phosphatase: SMUFR_1098.
Glycine <=> Ammonia. Glycine + Tetrahydrofolate + NAD+ <=> 5,10-Methylenetetrahydrofolate + Ammonia + CO2 + NADH + H+ (R01221, EC 1.4.1.27). Catalysed by dihydrolipoyl dehydrogenase: pdhD (SMUFR_0107), SMUFR_1237.
Uridine <=> alpha-D-Ribose 1-phosphate. Uridine + Orthophosphate <=> Uracil + alpha-D-Ribose 1-phosphate (R01876, EC 2.4.2.2). Catalysed by pyrimidine-nucleoside phosphorylase: pdp (SMUFR_0982).
Guanosine <=> alpha-D-Ribose 1-phosphate. Guanosine + Orthophosphate <=> Guanine + alpha-D-Ribose 1-phosphate (R02147, EC 2.4.2.1). Catalysed by purine-nucleoside phosphorylase: SMUFR_1077; purine-nucleoside phosphorylase: SMUFR_1075.
5-Amino-6-(5'-phospho-D-ribitylamino)uracil <=> 5-Amino-6-(1-D-ribitylamino)uracil. 5-Amino-6-(5'-phospho-D-ribitylamino)uracil + H2O <=> 5-Amino-6-(1-D-ribitylamino)uracil + Orthophosphate (R07280, EC 3.1.3.104). Catalysed by 5-amino-6-(5-phospho-D-ribitylamino)uracil phosphatase: SMUFR_0347.
Riboflavin <=> FMN. ATP + Riboflavin <=> ADP + FMN (R00549, EC 2.7.1.26). Catalysed by riboflavin kinase / FMN adenylyltransferase: ribF (SMUFR_1000).
FMN <=> FAD. ATP + FMN <=> Diphosphate + FAD (R00161, EC 2.7.7.2). Catalysed by riboflavin kinase / FMN adenylyltransferase: ribF.
Adenylyl-[sulfur-carrier protein] <=> Thiocarboxy-[sulfur-carrier protein]. [Enzyme]-S-sulfanylcysteine + Adenylyl-[sulfur-carrier protein] + Reduced acceptor <=> AMP + Thiocarboxy-[sulfur-carrier protein] + [Enzyme]-cysteine + Acceptor (R07461, EC 2.8.1.4). Catalysed by tRNA uracil 4-sulfurtransferase: thiI (SMUFR_0732).
Coproporphyrin III <=> Fe-coproporphyrin III. Fe-coproporphyrin III + 2 H+ <=> Coproporphyrin III + Fe2+ (R11329, EC 4.99.1.9). Catalysed by protoporphyrin/coproporphyrin ferrochelatase: hemH.
Nicotinate D-ribonucleotide <=> Deamino-NAD+. ATP + Nicotinate D-ribonucleotide <=> Diphosphate + Deamino-NAD+ (R03005, EC 2.7.7.18). Catalysed by nicotinate-nucleotide adenylyltransferase: nadD (SMUFR_1568).
Deamino-NAD+ <=> NAD+. ATP + Deamino-NAD+ + Ammonia <=> AMP + Diphosphate + NAD+ (R00189, EC 6.3.1.5). Catalysed by NAD+ synthase: nadE (SMUFR_0399).
Oxaloacetate + Propanoyl-CoA <=> 2-Methylcitrate. 2-Methylcitrate + CoA <=> Propanoyl-CoA + Oxaloacetate + H2O (R00931, EC 2.3.3.5). Catalysed by 2-methylcitrate synthase: gltA.
(Z)-But-2-ene-1,2,3-tricarboxylate <=> (2S,3R)-3-Hydroxybutane-1,2,3-tricarboxylate. (2S,3R)-3-Hydroxybutane-1,2,3-tricarboxylate <=> (Z)-But-2-ene-1,2,3-tricarboxylate + H2O (R04425, EC 4.2.1.99). Catalysed by aconitate hydratase A / 2-methylisocitrate dehydratase: acnA.
L-Leucine <=> 4-Methyl-2-oxopentanoate. L-Leucine + 2-Oxoglutarate <=> 4-Methyl-2-oxopentanoate + L-Glutamate (R01090, EC 2.6.1.42). Catalysed by branched-chain amino acid aminotransferase: SMUFR_1052.
Enzyme N6-(dihydrolipoyl)lysine <=> Enzyme N6-(lipoyl)lysine. Enzyme N6-(dihydrolipoyl)lysine + NAD+ <=> Enzyme N6-(lipoyl)lysine + NADH + H+ (R07618, EC 1.8.1.4). Catalysed by dihydrolipoyl dehydrogenase: pdhD, SMUFR_1237.
D-Fructose 6-phosphate <=> D-Mannose 6-phosphate. D-Mannose 6-phosphate <=> D-Fructose 6-phosphate (R00772, EC 5.3.1.8). Catalysed by mannose-6-phosphate isomerase: manA (SMUFR_1602).
4-(Cytidine 5'-diphospho)-2-C-methyl-D-erythritol <=> 2-Phospho-4-(cytidine 5'-diphospho)-2-C-methyl-D-erythritol. 4-(Cytidine 5'-diphospho)-2-C-methyl-D-erythritol + ATP <=> 2-Phospho-4-(cytidine 5'-diphospho)-2-C-methyl-D-erythritol + ADP (R05634, EC 2.7.1.148). Catalysed by 4-diphosphocytidyl-2-C-methyl-D-erythritol kinase: ispE (SMUFR_1733).
Pyruvate <=> L-Alanine. L-Alanine + 2-Oxoglutarate <=> Pyruvate + L-Glutamate (R00258, EC 2.6.1.2). Catalysed by alanine-synthesizing transaminase: alaA (SMUFR_1591).
Anthraniloyl-CoA <=> 2-Methylquinolin-4-ol. Anthraniloyl-CoA + 2 Malonyl-CoA <=> 2-Methylquinolin-4-ol + 3 CO2 + 3 CoA (R12049, EC 2.3.1.-). Catalysed by acyl carrier protein: acpP (SMUFR_0022), acpP (SMUFR_1519).
Indoleglycerol phosphate <=> Indole. Indoleglycerol phosphate <=> Indole + D-Glyceraldehyde 3-phosphate (R02340, EC 4.2.1.20). Catalysed by tryptophan synthase alpha chain: trpA; tryptophan synthase beta chain: trpB.
5,10-Methylenetetrahydrofolate <=> 5-Methyltetrahydrofolate. 5-Methyltetrahydrofolate + NAD+ <=> 5,10-Methylenetetrahydrofolate + NADH + H+ (R07168, EC 1.5.1.54). Catalysed by methionine synthase / methylenetetrahydrofolate reductase (NADH): mmuM.
2-Oxo-3-hydroxy-4-phosphobutanoate <=> O-Phospho-4-hydroxy-L-threonine. O-Phospho-4-hydroxy-L-threonine + 2-Oxoglutarate <=> 2-Oxo-3-hydroxy-4-phosphobutanoate + L-Glutamate (R05085, EC 2.6.1.52). Catalysed by phosphoserine aminotransferase: SMUFR_1438.
D-Glyceraldehyde 3-phosphate <=> 3-Phospho-D-glycerate. D-Glyceraldehyde 3-phosphate + NADP+ + H2O <=> 3-Phospho-D-glycerate + NADPH + H+ (R01058, EC 1.2.1.9). Catalysed by glyceraldehyde-3-phosphate dehydrogenase (NADP+): gapN (SMUFR_0590).
Adenosine <=> Inosine. Adenosine + H2O <=> Inosine + Ammonia (R01560, EC 3.5.4.4). Catalysed by adenosine deaminase: SMUFR_1133.
Inosine <=> Hypoxanthine. Inosine + Orthophosphate <=> Hypoxanthine + alpha-D-Ribose 1-phosphate (R01863, EC 2.4.2.1). Catalysed by purine-nucleoside phosphorylase: SMUFR_1077; purine-nucleoside phosphorylase: SMUFR_1075.
Thiamin monophosphate <=> Thiamine. Thiamin monophosphate + H2O <=> Thiamine + Orthophosphate (R02135, EC 3.1.3.100). Catalysed by ribosome biogenesis GTPase / thiamine phosphate phosphatase: rsgA (SMUFR_0297).
Thiamine <=> Thiamin diphosphate. ATP + Thiamine <=> AMP + Thiamin diphosphate (R00619, EC 2.7.6.2). Catalysed by thiamine pyrophosphokinase: SMUFR_0299.
L-Threonine <=> 2-Oxobutanoate. L-Threonine <=> 2-Oxobutanoate + Ammonia (R00996, EC 4.3.1.19). Catalysed by threonine dehydratase: ilvA (SMUFR_0195).
7,8-Dihydroneopterin 3'-triphosphate <=> 6-Pyruvoyltetrahydropterin. 7,8-Dihydroneopterin 3'-triphosphate <=> 6-Pyruvoyltetrahydropterin + Triphosphate (R04286, EC 4.2.3.12). Catalysed by 6-pyruvoyltetrahydropterin/6-carboxytetrahydropterin synthase: ptpS.
Ammonia <=> L-Glutamine. ATP + L-Glutamate + Ammonia <=> ADP + Orthophosphate + L-Glutamine (R00253, EC 6.3.1.2). Catalysed by glutamine synthetase: glnA (SMUFR_0310).
O-Phospho-L-homoserine <=> L-Threonine. O-Phospho-L-homoserine + H2O <=> L-Threonine + Orthophosphate (R01466, EC 4.2.3.1). Catalysed by threonine synthase: thrC (SMUFR_0058).
L-Serine <=> Pyruvate. L-Serine <=> Pyruvate + Ammonia (R00220, EC 4.3.1.19). Catalysed by threonine dehydratase: ilvA.
L-Glutamate + L-Cysteine <=> gamma-L-Glutamyl-L-cysteine. ATP + L-Glutamate + L-Cysteine <=> ADP + Orthophosphate + gamma-L-Glutamyl-L-cysteine (R00894, EC 6.3.2.2). Catalysed by glutamate---cysteine ligase / glutathione synthase: gshA (SMUFR_0225).
Decaprenol phosphate + UDP-N-acetyl-D-glucosamine <=> GlcNAc-pyrophosphoryldecaprenol. UDP-N-acetyl-D-glucosamine + Decaprenol phosphate <=> UMP + GlcNAc-pyrophosphoryldecaprenol (R12075, EC 2.7.8.35). Catalysed by UDP-GlcNAc:undecaprenyl-phosphate/decaprenyl-phosphate GlcNAc-1-phosphate transferase: SMUFR_0206.
1D-myo-Inositol 3-phosphate <=> myo-Inositol. 1D-myo-Inositol 3-phosphate + H2O <=> myo-Inositol + Orthophosphate (R01187, EC 3.1.3.25). Catalysed by myo-inositol-1(or 4)-monophosphatase: SMUFR_0997.
Dihydrolipoylprotein <=> Lipoylprotein. Dihydrolipoylprotein + NAD+ <=> Lipoylprotein + NADH + H+ (R03815, EC 1.8.1.4). Catalysed by dihydrolipoyl dehydrogenase: pdhD, SMUFR_1237.
UDP-alpha-D-galactose <=> UDP-glucose. UDP-glucose <=> UDP-alpha-D-galactose (R00291, EC 5.1.3.2). Catalysed by UDP-glucose 4-epimerase: galE (SMUFR_0775), galE (SMUFR_1793).
1-Acyl-sn-glycerol 3-phosphate <=> Phosphatidate. Phosphatidate + CoA <=> 1-Acyl-sn-glycerol 3-phosphate + Acyl-CoA (R02241, EC 2.3.1.51). Catalysed by 1-acyl-sn-glycerol-3-phosphate acyltransferase: plsC (SMUFR_0539).
(S)-1-Pyrroline-5-carboxylate <=> L-Proline. L-Proline + NAD+ <=> (S)-1-Pyrroline-5-carboxylate + NADH + H+ (R01248, EC 1.5.1.2). Catalysed by pyrroline-5-carboxylate reductase: proC.
Succinate semialdehyde <=> Succinate. Succinate semialdehyde + NAD+ + H2O <=> Succinate + NADH + H+ (R00713, EC 1.2.1.16). Catalysed by succinate-semialdehyde dehydrogenase / glutarate-semialdehyde dehydrogenase: gabD.
Succinate semialdehyde <=> Succinate. Succinate semialdehyde + NADP+ + H2O <=> Succinate + NADPH + H+ (R00714, EC 1.2.1.16, 1.2.1.79). Catalysed by succinate-semialdehyde dehydrogenase / glutarate-semialdehyde dehydrogenase: gabD.
alpha-D-Glucose 6-phosphate <=> D-Glucose 1-phosphate. D-Glucose 1-phosphate <=> alpha-D-Glucose 6-phosphate (R00959, EC 5.4.2.2). Catalysed by phosphoglucomutase: pgm.
Phosphatidate <=> CDP-diacylglycerol. CTP + Phosphatidate <=> Diphosphate + CDP-diacylglycerol (R01799, EC 2.7.7.41). Catalysed by phosphatidate cytidylyltransferase: cds1 (SMUFR_1555).
L-Ornithine <=> D-Ornithine (R00672, EC 5.1.1.10). Catalysed by amino-acid racemase: SMUFR_0047.
L-Arogenate <=> L-Phenylalanine. L-Arogenate <=> L-Phenylalanine + H2O + CO2 (R00691, EC 4.2.1.51). Catalysed by prephenate dehydratase: pheA2.
gamma-L-Glutamyl-L-cysteine <=> Glutathione. ATP + gamma-L-Glutamyl-L-cysteine + Glycine <=> ADP + Orthophosphate + Glutathione (R00497, EC 6.3.2.3). Catalysed by glutamate---cysteine ligase / glutathione synthase: gshA.
UDP-N-acetyl-alpha-D-glucosamine <=> UDP-N-acetyl-D-mannosamine (R00420, EC 5.1.3.14). Catalysed by UDP-N-acetylglucosamine 2-epimerase (non-hydrolysing): SMUFR_1249.
D-Ribose 5-phosphate <=> 5-Phospho-alpha-D-ribose 1-diphosphate. ATP + D-Ribose 5-phosphate <=> AMP + 5-Phospho-alpha-D-ribose 1-diphosphate (R01049, EC 2.7.6.1). Catalysed by ribose-phosphate pyrophosphokinase: prsA (SMUFR_0018), prsA (SMUFR_0914).
2-Oxoadipate <=> Glutaryl-CoA. 2-Oxoadipate + CoA + NAD+ <=> Glutaryl-CoA + CO2 + NADH + H+ (R01933, EC 1.2.1.-). Catalysed by dihydrolipoyl dehydrogenase: pdhD, SMUFR_1237.
Malonyl-[acyl-carrier protein] + Hexadecanoyl-[acp] <=> 3-Oxostearoyl-[acp]. Hexadecanoyl-[acp] + Malonyl-[acyl-carrier protein] <=> 3-Oxostearoyl-[acp] + Acyl-carrier protein + CO2 (R07762, EC 2.3.1.179). Catalysed by 3-oxoacyl-[acyl-carrier-protein] synthase II: fabF.
3-Oxostearoyl-[acp] <=> (3R)-3-Hydroxyoctadecanoyl-[acyl-carrier protein]. 3-Oxostearoyl-[acp] + NADPH + H+ <=> (3R)-3-Hydroxyoctadecanoyl-[acyl-carrier protein] + NADP+ (R07763, EC 1.1.1.100). Catalysed by 3-oxoacyl-[acyl-carrier protein] reductase: fabG.
(3R)-3-Hydroxyoctadecanoyl-[acyl-carrier protein] <=> (2E)-Octadecenoyl-[acp]. (3R)-3-Hydroxyoctadecanoyl-[acyl-carrier protein] <=> (2E)-Octadecenoyl-[acp] + H2O (R07764, EC 2.3.1.-, 4.2.1.-). Catalysed by 3-hydroxyacyl-[acyl-carrier-protein] dehydratase: fabZ.
(2E)-Octadecenoyl-[acp] <=> Octadecanoyl-[acyl-carrier protein]. (2E)-Octadecenoyl-[acp] + NADH + H+ <=> Octadecanoyl-[acyl-carrier protein] + NAD+ (R07765, EC 1.3.1.9). Catalysed by enoyl-[acyl-carrier protein] reductase II: SMUFR_1165, fabK.
Octanoic acid <=> [Lipoyl-carrier protein E2]-N6-octanoyl-L-lysine. ATP + Octanoic acid + Lipoyl-carrier protein E2 <=> [Lipoyl-carrier protein E2]-N6-octanoyl-L-lysine + AMP + Diphosphate (R12429, EC 6.3.1.20). Catalysed by lipoate---protein ligase: lplA (SMUFR_0108).
Retinol <=> Retinal. Retinol + NAD+ <=> Retinal + NADH + H+ (R02124, EC 1.1.1.1). Catalysed by S-(hydroxymethyl)glutathione dehydrogenase / alcohol dehydrogenase: frmA (SMUFR_0098).
CoA <=> Acyl-carrier protein. CoA + Apo-[acyl-carrier protein] <=> Adenosine 3',5'-bisphosphate + Acyl-carrier protein (R01625, EC 2.7.8.7, 2.7.8.-). Catalysed by holo-[acyl-carrier protein] synthase: acpS (SMUFR_1599); 4'-phosphopantetheinyl transferase: SMUFR_1164.
Propanoyl-CoA <=> Propanoyl phosphate. Propanoyl-CoA + Orthophosphate <=> Propanoyl phosphate + CoA (R00921, EC 2.3.1.8). Catalysed by phosphate acetyltransferase: pta.
L-Glutamate <=> L-Glutamine. L-Glutamine + H2O <=> L-Glutamate + Ammonia (R00256, EC 6.3.5.5). Catalysed by carbamoyl-phosphate synthase large subunit: carB; carbamoyl-phosphate synthase small subunit: carA.
2-Oxoglutaramate <=> 2-Oxoglutarate. 2-Oxoglutaramate + H2O <=> 2-Oxoglutarate + Ammonia (R00269, EC 3.5.1.3). Catalysed by omega-amidase: mtnU (SMUFR_1679).
L-Glutamate <=> D-Glutamate (R00260, EC 5.1.1.3). Catalysed by glutamate racemase: SMUFR_1496.
2-Oxoglutarate <=> L-Glutamate. 2 L-Glutamate + NADP+ <=> L-Glutamine + 2-Oxoglutarate + NADPH + H+ (R00114, EC 1.4.1.13). Catalysed by glutamate synthase (NADPH) large chain: gltB; glutamate synthase (NADPH) small chain: gltD.
Pyridoxine <=> Pyridoxine phosphate. ATP + Pyridoxine <=> ADP + Pyridoxine phosphate (R01909, EC 2.7.1.35). Catalysed by pyridoxine kinase: pdxK (SMUFR_0072), pdxK (SMUFR_0831).
Ammonia <=> Carbamoyl phosphate. ATP + Ammonia + HCO3- <=> ADP + Carbamoyl phosphate + H2O (R00150, EC 2.7.2.2). Catalysed by carbamate kinase: arcC (SMUFR_0224).
Acetyl phosphate <=> Acetate. Acetyl phosphate + H2O <=> Acetate + Orthophosphate (R00317, EC 3.6.1.7). Catalysed by acylphosphatase: acyP (SMUFR_1502).
Pyruvate <=> Acetyl-CoA. Pyruvate + CoA + NAD+ <=> Acetyl-CoA + CO2 + NADH + H+ (R00209, EC 1.2.1.104). Catalysed by pyruvate dehydrogenase E1 component subunit alpha: pdhA (SMUFR_0104); pyruvate dehydrogenase E1 component subunit beta: pdhB (SMUFR_0105); dihydrolipoyl dehydrogenase: pdhD, SMUFR_1237; pyruvate dehydrogenase E2 component (dihydrolipoyllysine-residue acetyltransferase): dlaT (SMUFR_0106), SMUFR_1234.
Pyruvate <=> Acetyl-CoA. Acetyl-CoA + Formate <=> CoA + Pyruvate (R00212, EC 2.3.1.54). Catalysed by formate C-acetyltransferase: pflD (SMUFR_0343).
Pyruvate <=> (S)-Lactate. (S)-Lactate + NAD+ <=> Pyruvate + NADH + H+ (R00703, EC 1.1.1.27). Catalysed by L-lactate dehydrogenase: ldh (SMUFR_0973).
Pyruvate <=> L-Cysteine. L-Cysteine + H2O <=> Hydrogen sulfide + Pyruvate + Ammonia (R00782, EC 4.4.1.13). Catalysed by cysteine-S-conjugate beta-lyase: SMUFR_1456.
L-Cystine <=> Thiocysteine. L-Cystine + H2O <=> Pyruvate + Ammonia + Thiocysteine (R02408, EC 4.4.1.13). Catalysed by cysteine-S-conjugate beta-lyase: SMUFR_1456.
D-Alanine <=> D-Alanyl-D-alanine. ATP + 2 D-Alanine <=> ADP + Orthophosphate + D-Alanyl-D-alanine (R01150, EC 6.3.2.4). Catalysed by D-alanine-D-alanine ligase: SMUFR_0520.
D-Alanine <=> O-D-Alanyl-poly(ribitol phosphate). ATP + D-Alanine + Poly(ribitol phosphate) <=> AMP + Diphosphate + O-D-Alanyl-poly(ribitol phosphate) (R02718, EC 6.1.1.13). Catalysed by D-alanine--poly(phosphoribitol) ligase subunit 1: SMUFR_1471; D-alanine--poly(phosphoribitol) ligase subunit 2: SMUFR_1469.
L-Cysteine <=> D-Cysteine (R00903, EC 5.1.1.10). Catalysed by amino-acid racemase: SMUFR_0047.
L-Cysteine + [Enzyme]-cysteine <=> [Enzyme]-S-sulfanylcysteine. [Enzyme]-cysteine + L-Cysteine <=> [Enzyme]-S-sulfanylcysteine + L-Alanine (R07460, EC 2.8.1.7). Catalysed by cysteine desulfurase: iscS (SMUFR_0731), iscS (SMUFR_0915).
Phosphoenolpyruvate <=> Pyruvate. Nucleoside triphosphate + Pyruvate <=> NDP + Phosphoenolpyruvate (R02320, EC 2.7.1.40). Catalysed by pyruvate kinase: SMUFR_1042.
Oxaloacetate <=> Pyruvate. Oxaloacetate + 2 Sodium cation <=> Pyruvate + CO2 + 2 Sodium cation (R12212, EC 7.2.4.2). Catalysed by oxaloacetate decarboxylase (Na+ extruding) subunit alpha: oadA (SMUFR_0892); carboxybiotin decarboxylase: oadB (SMUFR_0887).
2-Oxoglutarate <=> Succinyl-CoA. 2-Oxoglutarate + CoA + NAD+ <=> Succinyl-CoA + CO2 + NADH + H+ (R08549, EC 1.2.1.105). Catalysed by dihydrolipoyl dehydrogenase: pdhD, SMUFR_1237.
L-Glutamine <=> D-Glutamine (R00579, EC 5.1.1.10). Catalysed by amino-acid racemase: SMUFR_0047.
(S)-Malate <=> (S)-Lactate. (S)-Malate <=> (S)-Lactate + CO2 (R11074, EC 4.1.1.101). Catalysed by malolactic enzyme: sfcA (SMUFR_0114).
2-Phenylacetamide <=> Phenylacetic acid. 2-Phenylacetamide + H2O <=> Phenylacetic acid + Ammonia (R02540, EC 3.5.1.4). Catalysed by amidase: SMUFR_1066.
GTP <=> Guanosine 3'-diphosphate 5'-triphosphate. ATP + GTP <=> AMP + Guanosine 3'-diphosphate 5'-triphosphate (R00429, EC 2.7.6.5). Catalysed by GTP diphosphokinase / guanosine-3',5'-bis(diphosphate) 3'-diphosphatase: relA (SMUFR_1778); GTP pyrophosphokinase: SMUFR_0805.
Guanosine 3',5'-bis(diphosphate) <=> GDP. Guanosine 3',5'-bis(diphosphate) + H2O <=> GDP + Diphosphate (R00336, EC 3.1.7.2). Catalysed by GTP diphosphokinase / guanosine-3',5'-bis(diphosphate) 3'-diphosphatase: relA.
GDP <=> GTP. GTP + Pyruvate <=> GDP + Phosphoenolpyruvate (R00430, EC 2.7.1.40). Catalysed by pyruvate kinase: SMUFR_1042.
Guanine <=> GMP. GMP + Diphosphate <=> Guanine + 5-Phospho-alpha-D-ribose 1-diphosphate (R01229, EC 2.4.2.8). Catalysed by hypoxanthine phosphoribosyltransferase: hprT (SMUFR_0011).
Xanthine <=> Xanthosine 5'-phosphate. Xanthosine 5'-phosphate + Diphosphate <=> Xanthine + 5-Phospho-alpha-D-ribose 1-diphosphate (R02142, EC 2.4.2.8). Catalysed by hypoxanthine phosphoribosyltransferase: hprT.
Xanthosine <=> Xanthine. Xanthosine + Orthophosphate <=> Xanthine + alpha-D-Ribose 1-phosphate (R02297, EC 2.4.2.1). Catalysed by purine-nucleoside phosphorylase: SMUFR_1077; purine-nucleoside phosphorylase: SMUFR_1075.
dGTP <=> dGMP. dGTP + H2O <=> dGMP + Diphosphate (R01855, EC 3.6.1.-). Catalysed by XTP/dITP diphosphohydrolase: SMUFR_1495.
Deoxyguanosine <=> Guanine. Deoxyguanosine + Orthophosphate <=> Guanine + 2-Deoxy-D-ribose 1-phosphate (R01969, EC 2.4.2.1). Catalysed by purine-nucleoside phosphorylase: SMUFR_1077; purine-nucleoside phosphorylase: SMUFR_1075.
GTP <=> dGTP. GTP + Formate <=> dGTP + CO2 + H2O (R11633, EC 1.1.98.6). Catalysed by ribonucleoside-triphosphate reductase (formate): nrdD (SMUFR_1800).
Dihydrofolate <=> Folate. Dihydrofolate + NAD+ <=> Folate + NADH + H+ (R02235, EC 1.5.1.3). Catalysed by dihydrofolate reductase: folA.
Folate <=> Tetrahydrofolate. Tetrahydrofolate + 2 NAD+ <=> Folate + 2 NADH + 2 H+ (R00937, EC 1.5.1.3). Catalysed by dihydrofolate reductase: folA.
Folinic acid <=> 5,10-Methenyltetrahydrofolate. ATP + Folinic acid + H+ <=> ADP + Orthophosphate + 5,10-Methenyltetrahydrofolate (R02301, EC 6.3.3.2). Catalysed by 5-formyltetrahydrofolate cyclo-ligase: SMUFR_0269.
Tetrahydrofolate <=> 10-Formyltetrahydrofolate. L-Methionyl-tRNA + 10-Formyltetrahydrofolate <=> Tetrahydrofolate + N-Formylmethionyl-tRNA (R03940, EC 2.1.2.9). Catalysed by methionyl-tRNA formyltransferase: fmt (SMUFR_0412).
Tetrahydrofolate <=> 5,10-Methenyltetrahydrofolate. 5'-Phosphoribosylglycinamide + 5,10-Methenyltetrahydrofolate + H2O <=> 5'-Phosphoribosyl-N-formylglycinamide + Tetrahydrofolate (R04326, EC 2.1.2.2). Catalysed by phosphoribosylglycinamide formyltransferase 1: purN.
Folate <=> Tetrahydrofolate. Tetrahydrofolate + 2 NADP+ <=> Folate + 2 NADPH + 2 H+ (R00940, EC 1.5.1.3). Catalysed by dihydrofolate reductase: folA.
Dihydrofolate <=> Folate. Dihydrofolate + NADP+ <=> Folate + NADPH + H+ (R02236, EC 1.5.1.3). Catalysed by dihydrofolate reductase: folA.
L-Methionine <=> Methanethiol. O-Acetyl-L-homoserine + Methanethiol <=> L-Methionine + Acetate (R00651, EC 2.5.1.49). Catalysed by O-acetylhomoserine (thiol)-lyase: SMUFR_1027.
Adenosine <=> Adenine. Adenosine + Orthophosphate <=> Adenine + alpha-D-Ribose 1-phosphate (R01561, EC 2.4.2.1). Catalysed by purine-nucleoside phosphorylase: SMUFR_1077; purine-nucleoside phosphorylase: SMUFR_1075.
AMP <=> Adenine. AMP + Diphosphate <=> Adenine + 5-Phospho-alpha-D-ribose 1-diphosphate (R00190, EC 2.4.2.7). Catalysed by adenine phosphoribosyltransferase: SMUFR_1273.
dATP <=> dADP. dATP + Pyruvate <=> dADP + Phosphoenolpyruvate (R01138, EC 2.7.1.40). Catalysed by pyruvate kinase: SMUFR_1042.
dADP <=> dAMP. ATP + dAMP <=> ADP + dADP (R01547, EC 2.7.4.3). Catalysed by adenylate kinase: adk.
Deoxyadenosine <=> Deoxyinosine. Deoxyadenosine + H2O <=> Deoxyinosine + Ammonia (R02556, EC 3.5.4.4). Catalysed by adenosine deaminase: SMUFR_1133.
Deoxyadenosine <=> Adenine. Deoxyadenosine + Orthophosphate <=> Adenine + 2-Deoxy-D-ribose 1-phosphate (R02557, EC 2.4.2.1). Catalysed by purine-nucleoside phosphorylase: SMUFR_1077; purine-nucleoside phosphorylase: SMUFR_1075.
ATP <=> dATP. ATP + Formate <=> dATP + CO2 + H2O (R11634, EC 1.1.98.6). Catalysed by ribonucleoside-triphosphate reductase (formate): nrdD.
L-Methionine <=> L-Methionine S-oxide. L-Methionine + Thioredoxin disulfide + H2O <=> L-Methionine S-oxide + Thioredoxin (R02025, EC 1.8.4.14). Catalysed by L-methionine (R)-S-oxide reductase: SMUFR_1373.
1-(5'-Phosphoribosyl)-5-amino-4-imidazolecarboxamide <=> 5-Amino-4-imidazolecarboxyamide. 1-(5'-Phosphoribosyl)-5-amino-4-imidazolecarboxamide + Diphosphate <=> 5-Amino-4-imidazolecarboxyamide + 5-Phospho-alpha-D-ribose 1-diphosphate (R04378, EC 2.4.2.7). Catalysed by adenine phosphoribosyltransferase: SMUFR_1273.
Hypoxanthine <=> Deoxyinosine. Deoxyinosine + Orthophosphate <=> Hypoxanthine + 2-Deoxy-D-ribose 1-phosphate (R02748, EC 2.4.2.1). Catalysed by purine-nucleoside phosphorylase: SMUFR_1077; purine-nucleoside phosphorylase: SMUFR_1075.
IMP <=> Hypoxanthine. IMP + Diphosphate <=> Hypoxanthine + 5-Phospho-alpha-D-ribose 1-diphosphate (R01132, EC 2.4.2.8). Catalysed by hypoxanthine phosphoribosyltransferase: hprT.
Dimethylallyl diphosphate <=> tRNA containing 6-isopentenyladenosine. Dimethylallyl diphosphate + tRNA adenine <=> Diphosphate + tRNA containing 6-isopentenyladenosine (R01122, EC 2.5.1.75). Catalysed by tRNA dimethylallyltransferase: SMUFR_1282.
3-Methyl-2-oxobutanoic acid <=> L-Valine. L-Valine + Pyruvate <=> 3-Methyl-2-oxobutanoic acid + L-Alanine (R01215, EC 2.6.1.66). Catalysed by alanine-synthesizing transaminase: alaA.
2-Oxobutanoate <=> Propanoyl-CoA. 2-Oxobutanoate + CoA <=> Propanoyl-CoA + Formate (R06987, EC 2.3.1.54). Catalysed by formate C-acetyltransferase: pflD.
D-Fructose <=> D-Fructose 6-phosphate. ATP + D-Fructose <=> ADP + D-Fructose 6-phosphate (R00760, EC 2.7.1.4). Catalysed by fructokinase: scrK (SMUFR_1603).
D-Fructose 1-phosphate <=> Glycerone phosphate. D-Fructose 1-phosphate <=> Glycerone phosphate + D-Glyceraldehyde (R02568, EC 4.1.2.13). Catalysed by fructose-bisphosphate aldolase, class II: fbaA.
D-Fructose 1-phosphate <=> D-Fructose 1,6-bisphosphate. ATP + D-Fructose 1-phosphate <=> ADP + D-Fructose 1,6-bisphosphate (R13203, EC 2.7.1.56). Catalysed by 1-phosphofructokinase: fruK (SMUFR_0759).
D-Mannose <=> D-Mannose 6-phosphate. Protein N(pi)-phospho-L-histidine + D-Mannose <=> Protein histidine + D-Mannose 6-phosphate (R02630, EC 2.7.1.191). Catalysed by mannose PTS system EIIAB component: manX (SMUFR_1633); mannose PTS system EIIC component: manY (SMUFR_0082), manY (SMUFR_1634); mannose PTS system EIID component: manZ (SMUFR_0083), manZ (SMUFR_1635).
D-Fructose <=> D-Fructose 1-phosphate. Protein N(pi)-phospho-L-histidine + D-Fructose <=> Protein histidine + D-Fructose 1-phosphate (R03232, EC 2.7.1.202). Catalysed by fructose PTS system EIIA component: fruB (SMUFR_0094); fructose PTS system EIIBC or EIIC component: fruA (SMUFR_0093), fruB (SMUFR_0760).
beta-D-Glucose <=> beta-D-Glucose 6-phosphate. ATP + beta-D-Glucose <=> ADP + beta-D-Glucose 6-phosphate (R01600, EC 2.7.1.2). Catalysed by glucokinase: glk.
CMP <=> Cytidine. CMP + H2O <=> Cytidine + Orthophosphate (R00511, EC 3.1.3.-). Catalysed by pyrimidine 5'-nucleotidase: SMUFR_1090.
Cytidine <=> Uridine. Cytidine + H2O <=> Uridine + Ammonia (R01878, EC 3.5.4.5). Catalysed by cytidine deaminase: cdd (SMUFR_0980).
Cytidine <=> Cytosine. Cytidine + Orthophosphate <=> Cytosine + alpha-D-Ribose 1-phosphate (R02296, EC 2.4.2.2). Catalysed by pyrimidine-nucleoside phosphorylase: pdp.
CMP <=> Cytidine. ATP + Cytidine <=> ADP + CMP (R00513, EC 2.7.1.48). Catalysed by uridine kinase: SMUFR_1202.
CMP <=> Cytidine. UTP + Cytidine <=> UDP + CMP (R00516). Catalysed by uridine kinase: SMUFR_1202.
CMP <=> Cytidine. GTP + Cytidine <=> GDP + CMP (R00517, EC 2.7.1.48). Catalysed by uridine kinase: SMUFR_1202.
CMP <=> Cytidine. dATP + Cytidine <=> dADP + CMP (R01548). Catalysed by uridine kinase: SMUFR_1202.
CMP <=> Cytidine. dGTP + Cytidine <=> dGDP + CMP (R02091). Catalysed by uridine kinase: SMUFR_1202.
CMP <=> Cytidine. dCTP + Cytidine <=> dCDP + CMP (R02371). Catalysed by uridine kinase: SMUFR_1202.
CMP <=> Cytidine. dUTP + Cytidine <=> dUDP + CMP (R02372). Catalysed by uridine kinase: SMUFR_1202.
CDP <=> CMP. ATP + CMP <=> ADP + CDP (R00512, EC 2.7.4.25). Catalysed by CMP/dCMP kinase: cmk (SMUFR_0607).
dUDP <=> dUMP. ATP + dUMP <=> ADP + dUDP (R02098, EC 2.7.4.9). Catalysed by dTMP kinase: SMUFR_1445.
dUMP <=> dCMP. dCMP + H2O <=> dUMP + Ammonia (R01663, EC 3.5.4.12). Catalysed by dCMP deaminase: comEB (SMUFR_1611).
dUTP <=> UTP. UTP + Formate <=> dUTP + CO2 + H2O (R11635, EC 1.1.98.6). Catalysed by ribonucleoside-triphosphate reductase (formate): nrdD.
CTP <=> dCTP. CTP + Formate <=> dCTP + CO2 + H2O (R11636, EC 1.1.98.6). Catalysed by ribonucleoside-triphosphate reductase (formate): nrdD.
Glutaconyl-1-CoA <=> Crotonoyl-CoA. Glutaconyl-1-CoA <=> Crotonoyl-CoA + CO2 (R03028, EC 1.3.8.6, 7.2.4.5). Catalysed by carboxybiotin decarboxylase: oadB.
L-Serine <=> D-Serine (R00589, EC 5.1.1.10). Catalysed by amino-acid racemase: SMUFR_0047.
L-Serine <=> 5,10-Methylenetetrahydromethanopterin. L-Serine + 5,6,7,8-Tetrahydromethanopterin <=> 5,10-Methylenetetrahydromethanopterin + Glycine + H2O (R09099, EC 2.1.2.1). Catalysed by glycine hydroxymethyltransferase: glyA.
Hydroxyproline <=> L-1-Pyrroline-3-hydroxy-5-carboxylate. Hydroxyproline + NAD+ <=> L-1-Pyrroline-3-hydroxy-5-carboxylate + NADH + H+ (R03291, EC 1.5.1.2). Catalysed by pyrroline-5-carboxylate reductase: proC.
Hydroxyproline <=> L-1-Pyrroline-3-hydroxy-5-carboxylate. Hydroxyproline + NADP+ <=> L-1-Pyrroline-3-hydroxy-5-carboxylate + NADPH + H+ (R03293, EC 1.5.1.2). Catalysed by pyrroline-5-carboxylate reductase: proC.
alpha-D-Ribose 1-phosphate <=> D-Ribose 5-phosphate (R01057, EC 5.4.2.2, 5.4.2.7). Catalysed by phosphoglucomutase: pgm; phosphopentomutase: SMUFR_1080.
UMP <=> Uridine. UMP + H2O <=> Uridine + Orthophosphate (R00963, EC 3.1.3.-). Catalysed by pyrimidine 5'-nucleotidase: SMUFR_1090.
UMP <=> Uracil. UMP + Diphosphate <=> Uracil + 5-Phospho-alpha-D-ribose 1-diphosphate (R00966, EC 2.4.2.9). Catalysed by uracil phosphoribosyltransferase: SMUFR_1455; pyrimidine operon attenuation protein / uracil phosphoribosyltransferase: pyrR (SMUFR_0745).
UMP <=> Uridine. UTP + Uridine <=> UDP + UMP (R00967). Catalysed by uridine kinase: SMUFR_1202.
UMP <=> Uridine. GTP + Uridine <=> GDP + UMP (R00968, EC 2.7.1.48). Catalysed by uridine kinase: SMUFR_1202.
UMP <=> Uridine. ITP + Uridine <=> IDP + UMP (R00970). Catalysed by uridine kinase: SMUFR_1202.
UMP <=> Uridine. dGTP + Uridine <=> dGDP + UMP (R01880). Catalysed by uridine kinase: SMUFR_1202.
UMP <=> Uridine. dTTP + Uridine <=> dTDP + UMP (R02097). Catalysed by uridine kinase: SMUFR_1202.
UMP <=> Uridine. dCTP + Uridine <=> dCDP + UMP (R02327). Catalysed by uridine kinase: SMUFR_1202.
UMP <=> Uridine. dUTP + Uridine <=> dUDP + UMP (R02332). Catalysed by uridine kinase: SMUFR_1202.
Thiamin diphosphate <=> Thiamin monophosphate. Thiamin diphosphate + H2O <=> Thiamin monophosphate + Orthophosphate (R00615, EC 3.6.1.-). Catalysed by ribosome biogenesis GTPase / thiamine phosphate phosphatase: rsgA.
Thiamin diphosphate <=> Thiamin triphosphate. Thiamin diphosphate + ADP <=> Thiamin triphosphate + AMP (R11319, EC 2.7.4.3). Catalysed by adenylate kinase: adk.
Inositol 1-phosphate <=> myo-Inositol. Inositol 1-phosphate + H2O <=> myo-Inositol + Orthophosphate (R01185, EC 3.1.3.25). Catalysed by myo-inositol-1(or 4)-monophosphatase: SMUFR_0997.
Menaquinone <=> Menaquinol. Menaquinone + H+ + NADH <=> Menaquinol + NAD+ (R02964, EC 1.6.5.2). Catalysed by NAD(P)H dehydrogenase (quinone): SMUFR_1233; NAD(P)H dehydrogenase (quinone): SMUFR_0690.
L-Homocysteine <=> L-Methionine. S-Methyl-L-methionine + L-Homocysteine <=> 2 L-Methionine (R11063, EC 2.1.1.10). Catalysed by homocysteine S-methyltransferase: mmuM (SMUFR_0829).
UDP-N-acetylmuramoyl-L-alanyl-gamma-D-glutamyl-meso-2,6-diaminopimelate <=> UDP-N-acetylmuramoyl-L-alanyl-D-glutamyl-6-carboxy-L-lysyl-D-alanyl-D-alanine. ATP + UDP-N-acetylmuramoyl-L-alanyl-gamma-D-glutamyl-meso-2,6-diaminopimelate + D-Alanyl-D-alanine <=> ADP + Orthophosphate + UDP-N-acetylmuramoyl-L-alanyl-D-glutamyl-6-carboxy-L-lysyl-D-alanyl-D-alanine (R04617, EC 6.3.2.10). Catalysed by UDP-N-acetylmuramoyl-tripeptide--D-alanyl-D-alanine ligase: murF (SMUFR_0523).
UDP-N-acetylmuramoyl-L-alanyl-D-glutamyl-6-carboxy-L-lysyl-D-alanyl-D-alanine <=> Undecaprenyl-diphospho-N-acetylmuramoyl-L-alanyl-D-glutamyl-meso-2,6-diaminopimeloyl-D-alanyl-D-alanine. UDP-N-acetylmuramoyl-L-alanyl-D-glutamyl-6-carboxy-L-lysyl-D-alanyl-D-alanine + di-trans,poly-cis-Undecaprenyl phosphate <=> UMP + Undecaprenyl-diphospho-N-acetylmuramoyl-L-alanyl-D-glutamyl-meso-2,6-diaminopimeloyl-D-alanyl-D-alanine (R05630, EC 2.7.8.13). Catalysed by phospho-N-acetylmuramoyl-pentapeptide-transferase: mraY (SMUFR_0391).
Undecaprenyl-diphospho-N-acetylmuramoyl-L-alanyl-D-glutamyl-meso-2,6-diaminopimeloyl-D-alanyl-D-alanine <=> Undecaprenyl-diphospho-N-acetylmuramoyl-(N-acetylglucosamine)-L-alanyl-D-glutamyl-meso-2,6-diaminopimeloyl-D-alanyl-D-alanine. Undecaprenyl-diphospho-N-acetylmuramoyl-L-alanyl-D-glutamyl-meso-2,6-diaminopimeloyl-D-alanyl-D-alanine + UDP-N-acetyl-alpha-D-glucosamine <=> Undecaprenyl-diphospho-N-acetylmuramoyl-(N-acetylglucosamine)-L-alanyl-D-glutamyl-meso-2,6-diaminopimeloyl-D-alanyl-D-alanine + UDP (R05032, EC 2.4.1.227). Catalysed by UDP-N-acetylglucosamine--N-acetylmuramyl-(pentapeptide) pyrophosphoryl-undecaprenol N-acetylglucosamine transferase: murG (SMUFR_0474).
Sucrose <=> D-Glucose + D-Fructose. Sucrose + H2O <=> D-Fructose + D-Glucose (R00801, EC 3.2.1.26). Catalysed by beta-fructofuranosidase: sacA (SMUFR_1605).
Sucrose <=> D-Glucose 1-phosphate. Sucrose + Orthophosphate <=> D-Fructose + D-Glucose 1-phosphate (R00803, EC 2.4.1.7). Catalysed by sucrose phosphorylase: SMUFR_0769.
Sucrose <=> D-Fructose. Sucrose + Dextran <=> D-Fructose + Dextran (R02120, EC 2.4.1.5). Catalysed by dextransucrase: SMUFR_0792, SMUFR_0875, SMUFR_0876.
alpha,alpha'-Trehalose 6-phosphate <=> D-Glucose. H2O + alpha,alpha'-Trehalose 6-phosphate <=> D-Glucose + D-Glucose 6-phosphate (R00837, EC 3.2.1.93). Catalysed by trehalose-6-phosphate hydrolase: treC (SMUFR_1773).
O-Succinyl-L-homoserine <=> 2-Oxobutanoate. O-Succinyl-L-homoserine + H2O <=> 2-Oxobutanoate + Succinate + Ammonia (R00999, EC 2.5.1.48). Catalysed by cystathionine gamma-synthase: SMUFR_1457.
O-Succinyl-L-homoserine <=> L-Homocysteine. O-Succinyl-L-homoserine + Hydrogen sulfide <=> L-Homocysteine + Succinate (R01288, EC 2.5.1.48). Catalysed by cystathionine gamma-synthase: SMUFR_1457.
(Indol-3-yl)acetamide <=> Indole-3-acetate. (Indol-3-yl)acetamide + H2O <=> Indole-3-acetate + Ammonia (R03096, EC 3.5.1.4). Catalysed by amidase: SMUFR_1066.
Nicotinate D-ribonucleotide <=> Nicotinate. Nicotinate D-ribonucleotide + Diphosphate + ADP + Orthophosphate <=> Nicotinate + 5-Phospho-alpha-D-ribose 1-diphosphate + ATP + H2O + H+ (R01724, EC 6.3.4.21). Catalysed by nicotinate phosphoribosyltransferase: pncB (SMUFR_0398).
Nicotinate D-ribonucleotide <=> Deamino-NAD+. Deamino-NAD+ + H2O <=> AMP + Nicotinate D-ribonucleotide (R03004, EC 3.6.1.22). Catalysed by NAD+ diphosphatase: SMUFR_0740.
